Cyanoamino acid metabolism in Staphylococcus aureus subsp. aureus (strain ED133)
Subsystem of Path2Models BMID000000142502, a genome-scale metabolic model of Staphylococcus aureus subsp. aureus (strain ED133). It holds 5 reactions and 4 genes.
The model assigns no subsystems; reactions are grouped by the KEGG pathway of their KEGG reaction, so a group may be only a fragment of its pathway. Arrows are two-way because the pipeline did not curate directions.

- (6R)-5,10-methylenetetrahydrofolate + H2O + glycine ⇌ L-serine + (6S)-5,6,7,8-tetrahydrofolate in the intracellular. 5,10-Methylenetetrahydrofolate:glycine hydroxymethyltransferase (EC 2.1.2.1), encoded by SAOV_2154c or SAOV_1537.
- H2O + gamma-Glutamyl-beta-cyanoalanine ⇌ H(+) + 3-cyano-L-alaninate + L-glutamate in the intracellular. (5-Glutamyl)-peptide:amino-acid 5-glutamyltransferase (EC 2.3.2.2), encoded by SAOV_0148.
- H2O + gamma-glutamyl-beta-aminopropiononitrile ⇌ β-aminopropionitrile + L-glutamate in the intracellular. gamma-Glutamyl-beta-aminopropiononitrile amidohydrolase (EC 2.3.2.2), encoded by SAOV_0148.
- NH4(+) + L-aspartate(1-) ⇌ L-asparagine zwitterion + H2O in the intracellular. L-Asparagine amidohydrolase (EC 3.5.1.1, 3.5.1.38, 3.5.5.4), encoded by SAOV_1485.
- H(+) + diphosphate(3-) + AMP + L-asparagine zwitterion ⇌ NH4(+) + ATP + L-aspartate(1-) in the intracellular. L-aspartate:ammonia ligase (AMP-forming) (EC 6.3.1.1, 6.3.5.4), encoded by SAOV_1485.

Genes: SAOV_1485, SAOV_2154c, SAOV_1537, SAOV_0148